Arginine and proline metabolism - Vibrio cholerae O1 IEC224
KEGG pathway vci00330
Organism: Vibrio cholerae O1 IEC224 (Prokaryotes > Bacteria > other Gammaproteobacteria > Vibrio)
Genes are placed on KEGG's reference pathway by orthology. The organism may not use every step.
Class: Metabolism > Amino acid metabolism

Proline biosynthesis, glutamate => proline (module M00015, complete in this genome)
1. L-Glutamate => L-Glutamyl 5-phosphate. ATP + L-Glutamate <=> ADP + L-Glutamyl 5-phosphate (R00239, EC 2.7.2.11). Catalysed by glutamate 5-kinase: O3Y_10940.
2. L-Glutamyl 5-phosphate => L-Glutamate 5-semialdehyde. L-Glutamate 5-semialdehyde + Orthophosphate + NADP+ <=> L-Glutamyl 5-phosphate + NADPH + H+ (R03313, EC 1.2.1.41). Catalysed by glutamate-5-semialdehyde dehydrogenase: proA (O3Y_10935).
3. L-Glutamate 5-semialdehyde <=> (S)-1-Pyrroline-5-carboxylate. L-Glutamate 5-semialdehyde <=> (S)-1-Pyrroline-5-carboxylate + H2O (R03314). Non-enzymatic.
4. (S)-1-Pyrroline-5-carboxylate <=> L-Proline. L-Proline + NADP+ <=> (S)-1-Pyrroline-5-carboxylate + NADPH + H+ (R01251, EC 1.5.1.2). Catalysed by pyrroline-5-carboxylate reductase: O3Y_02135.

Proline degradation, proline => glutamate (module M00970, complete in this genome)
1. L-Proline => (S)-1-Pyrroline-5-carboxylate. L-Proline + Quinone <=> (S)-1-Pyrroline-5-carboxylate + Hydroquinone (R01253, EC 1.5.5.2). Catalysed by RHH-type transcriptional regulator, proline utilization regulon repressor / proline dehydrogenase / delta 1-pyrroline-5-carboxylate dehydrogenase: O3Y_18503.
2. (S)-1-Pyrroline-5-carboxylate <=> L-Glutamate 5-semialdehyde. L-Glutamate 5-semialdehyde <=> (S)-1-Pyrroline-5-carboxylate + H2O (R03314). Non-enzymatic.
3. L-Glutamate 5-semialdehyde => L-Glutamate. L-Glutamate 5-semialdehyde + NADP+ + H2O <=> L-Glutamate + NADPH + H+ (R13148, EC 1.2.1.88). Catalysed by RHH-type transcriptional regulator, proline utilization regulon repressor / proline dehydrogenase / delta 1-pyrroline-5-carboxylate dehydrogenase: O3Y_18503.

Arginine succinyltransferase pathway, arginine => glutamate (module M00879, partly present)
1. L-Arginine => N2-Succinyl-L-arginine. Succinyl-CoA + L-Arginine <=> CoA + N2-Succinyl-L-arginine (R00832, EC 2.3.1.109). Catalysed by arginine N-succinyltransferase: O3Y_12530.
2. N2-Succinyl-L-arginine => N2-Succinyl-L-ornithine. Reaction R04189. No gene is listed for this step.
3. N2-Succinyl-L-ornithine => N-Succinyl-L-glutamate 5-semialdehyde. Reaction R04217. No gene is listed for this step.
4. N-Succinyl-L-glutamate 5-semialdehyde => N-Succinyl-L-glutamate. N-Succinyl-L-glutamate 5-semialdehyde + NAD+ + H2O <=> N-Succinyl-L-glutamate + NADH + H+ (R05049, EC 1.2.1.71). Catalysed by succinylglutamic semialdehyde dehydrogenase: astD (O3Y_12525).
5. N-Succinyl-L-glutamate => L-Glutamate. N-Succinyl-L-glutamate + H2O <=> L-Glutamate + Succinate (R00411, EC 3.5.1.96). Catalysed by succinylglutamate desuccinylase: O3Y_05780.

Polyamine biosynthesis, arginine => agmatine => putrescine => spermidine (module M00133, partly present)
1. L-Arginine => Agmatine. L-Arginine <=> Agmatine + CO2 (R00566, EC 4.1.1.19). Catalysed by arginine decarboxylase: O3Y_17338.
2. Agmatine => Putrescine. Agmatine + H2O <=> Putrescine + Urea (R01157, EC 3.5.3.11). Catalysed by agmatinase: O3Y_17333.
3. New starting compound: S-Adenosyl-L-methionine => S-Adenosylmethioninamine. Reaction R00178. No gene is listed for this step.
4. S-Adenosylmethioninamine + Putrescine => Spermidine. Reaction R01920. No gene is listed for this step.

Further reactions
- N4-Acetylaminobutanal => 4-Acetamidobutanoate. N4-Acetylaminobutanal + NAD+ + H2O <=> 4-Acetamidobutanoate + NADH + H+ (R05050, EC 1.2.1.3). Catalysed by aldehyde dehydrogenase (NAD+): O3Y_03810.
- (S)-1-Pyrroline-5-carboxylate <=> L-Proline. L-Proline + NAD+ <=> (S)-1-Pyrroline-5-carboxylate + NADH + H+ (R01248, EC 1.5.1.2). Catalysed by pyrroline-5-carboxylate reductase: O3Y_02135.
- L-Ornithine => Putrescine. L-Ornithine <=> Putrescine + CO2 (R00670, EC 4.1.1.17). Catalysed by ornithine decarboxylase: O3Y_18463.
- 4-Aminobutyraldehyde => 4-Aminobutanoate. 4-Aminobutyraldehyde + NADP+ + H2O <=> 4-Aminobutanoate + NADPH + H+ (R01986, EC 1.2.1.3). Catalysed by aldehyde dehydrogenase (NAD+): O3Y_03810.
- 4-Aminobutyraldehyde => 4-Aminobutanoate. 4-Aminobutyraldehyde + NAD+ + H2O <=> 4-Aminobutanoate + NADH + H+ (R02549, EC 1.2.1.3). Catalysed by aldehyde dehydrogenase (NAD+): O3Y_03810.
- Putrescine => N-Acetylputrescine. Acetyl-CoA + Putrescine <=> CoA + N-Acetylputrescine (R01154, EC 2.3.1.57). Catalysed by diamine N-acetyltransferase: O3Y_17933.
- L-Aspartate 4-semialdehyde + Putrescine => Carboxyspermidine. Putrescine + L-Aspartate 4-semialdehyde + NADPH + H+ <=> Carboxyspermidine + H2O + NADP+ (R09079, EC 1.5.1.43). Catalysed by carboxynorspermidine synthase: O3Y_07890.
- Carboxyspermidine => Spermidine. Carboxyspermidine <=> Spermidine + CO2 (R09081, EC 4.1.1.96). Catalysed by carboxynorspermidine decarboxylase: O3Y_07885.
- L-Glutamate 5-semialdehyde => L-Glutamate. L-Glutamate 5-semialdehyde + NAD+ + H2O <=> L-Glutamate + NADH + H+ (R00245, EC 1.2.1.88). Catalysed by RHH-type transcriptional regulator, proline utilization regulon repressor / proline dehydrogenase / delta 1-pyrroline-5-carboxylate dehydrogenase: O3Y_18503.
- (S)-1-Pyrroline-5-carboxylate => L-Glutamate. (S)-1-Pyrroline-5-carboxylate + NAD+ + 2 H2O <=> L-Glutamate + NADH + H+ (R00707, EC 1.2.1.88). Catalysed by RHH-type transcriptional regulator, proline utilization regulon repressor / proline dehydrogenase / delta 1-pyrroline-5-carboxylate dehydrogenase: O3Y_18503.
- L-1-Pyrroline-3-hydroxy-5-carboxylate => Hydroxyproline. Hydroxyproline + NAD+ <=> L-1-Pyrroline-3-hydroxy-5-carboxylate + NADH + H+ (R03291, EC 1.5.1.2). Catalysed by pyrroline-5-carboxylate reductase: O3Y_02135.
- L-1-Pyrroline-3-hydroxy-5-carboxylate => Hydroxyproline. Hydroxyproline + NADP+ <=> L-1-Pyrroline-3-hydroxy-5-carboxylate + NADPH + H+ (R03293, EC 1.5.1.2). Catalysed by pyrroline-5-carboxylate reductase: O3Y_02135.
- L-4-Hydroxyglutamate semialdehyde => L-erythro-4-Hydroxyglutamate. L-erythro-4-Hydroxyglutamate + NADH + H+ <=> L-4-Hydroxyglutamate semialdehyde + NAD+ + H2O (R05051, EC 1.2.1.88). Catalysed by RHH-type transcriptional regulator, proline utilization regulon repressor / proline dehydrogenase / delta 1-pyrroline-5-carboxylate dehydrogenase: O3Y_18503.
- L-erythro-4-Hydroxyglutamate => (4R)-4-Hydroxy-2-oxoglutarate. L-erythro-4-Hydroxyglutamate + 2-Oxoglutarate <=> (4R)-4-Hydroxy-2-oxoglutarate + L-Glutamate (R05052, EC 2.6.1.1). Catalysed by aspartate aminotransferase: O3Y_15948.
- L-1-Pyrroline-3-hydroxy-5-carboxylate => L-erythro-4-Hydroxyglutamate. L-1-Pyrroline-3-hydroxy-5-carboxylate + NAD+ + 2 H2O <=> L-erythro-4-Hydroxyglutamate + NADH + H+ (R04444, EC 1.2.1.88). Catalysed by RHH-type transcriptional regulator, proline utilization regulon repressor / proline dehydrogenase / delta 1-pyrroline-5-carboxylate dehydrogenase: O3Y_18503.
- L-1-Pyrroline-3-hydroxy-5-carboxylate => L-erythro-4-Hydroxyglutamate. L-1-Pyrroline-3-hydroxy-5-carboxylate + NADP+ + 2 H2O <=> L-erythro-4-Hydroxyglutamate + NADPH + H+ (R04445, EC 1.2.1.88). Catalysed by RHH-type transcriptional regulator, proline utilization regulon repressor / proline dehydrogenase / delta 1-pyrroline-5-carboxylate dehydrogenase: O3Y_18503.
- 1,3-Diaminopropane + L-Aspartate 4-semialdehyde => Carboxynorspermidine. 1,3-Diaminopropane + L-Aspartate 4-semialdehyde + NADPH + H+ <=> Carboxynorspermidine + H2O + NADP+ (R09080, EC 1.5.1.43). Catalysed by carboxynorspermidine synthase: O3Y_07890.
- Carboxynorspermidine => Norspermidine. Carboxynorspermidine <=> Norspermidine + CO2 (R09082, EC 4.1.1.96). Catalysed by carboxynorspermidine decarboxylase: O3Y_07885.

Compounds on the reference map, across all species
Peptide; S-Adenosyl-L-methionine; Pyruvate; L-Glutamate; Glyoxylate; L-Arginine; L-Ornithine; Urea; Putrescine; L-Proline; Agmatine; Sarcosine; p-Coumaroyl-CoA; Creatine; Spermidine; 4-Aminobutanoate; Feruloyl-CoA; 5-Aminopentanoate; N-Carbamoylputrescine; L-Aspartate 4-semialdehyde; Nitric oxide; 4-Aminobutyraldehyde; Guanidinoacetate; Spermine; D-Proline; Creatinine; Homocarnosine; 1,3-Diaminopropane; 4-Guanidinobutanoate; N-Carbamoylsarcosine; 5-Amino-2-oxopentanoic acid; S-Adenosylmethioninamine; Hydroxyproline; L-Glutamate 5-semialdehyde; N-Acetyl-L-glutamate 5-semialdehyde; Nopaline; Phosphocreatine; N-Methylhydantoin; 4-Guanidinobutanal; N-Acetylputrescine; 4-Acetamidobutanoate; 4-Guanidinobutanamide; Phosphoguanidinoacetate; L-Glutamyl 5-phosphate; N2-Succinyl-L-arginine; Norspermidine; N2-Succinyl-L-ornithine; 1-Pyrroline-2-carboxylate; 5-Guanidino-2-oxopentanoate; (S)-1-Pyrroline-5-carboxylate; Octopine; L-1-Pyrroline-3-hydroxy-5-carboxylate; trans-3-Hydroxy-L-proline; N-Succinyl-L-glutamate; N-Succinyl-L-glutamate 5-semialdehyde; N(omega)-Hydroxyarginine; N4-Acetylaminobutanal; L-4-Hydroxyglutamate semialdehyde; L-Arginine phosphate; (4R)-4-Hydroxy-2-oxoglutarate; L-erythro-4-Hydroxyglutamate; Feruloylputrescine; gamma-L-Glutamylputrescine; gamma-Glutamyl-gamma-aminobutyraldehyde; 4-(L-gamma-Glutamylamino)butanoate; Carboxyspermidine; Carboxynorspermidine; p-Coumaroylputrescine; cis-3-Hydroxy-L-proline

Modules complete in this genome
- Proline biosynthesis, glutamate => proline (M00015)
- Proline degradation, proline => glutamate (M00970)

Related pathways
- Citrate cycle (TCA cycle); Arginine biosynthesis; Alanine, aspartate and glutamate metabolism; Glycine, serine and threonine metabolism; Cysteine and methionine metabolism; Lysine degradation; beta-Alanine metabolism; D-Amino acid metabolism; Glutathione metabolism; Glyoxylate and dicarboxylate metabolism; Butanoate metabolism; Pantothenate and CoA biosynthesis
